One subsystem of AGORA2 Lactobacillus johnsonii FI9785, a genome-scale metabolic model of Lactobacillus johnsonii FI9785, version 2.01: 6 reactions and 8 genes.
Reactions are grouped by the subsystem they have in other AGORA2 strains.

1. ATP-Citrate Lyase, EC 2.3.3.8, 4.1.3.6
   ATP + Citrate + CoA → Acetyl-CoA + ADP + Oxaloacetate + phosphate  (cytoplasm)
   Genes: WP_049760304.1

2. ITP oxaloacetate carboxy lyase adding ITP phosphoenolpyruvate forming, irreversible
   ITP(3-) + Oxaloacetate → CO2 + IDP(3-) + Phosphoenolpyruvate  (cytoplasm)
   Genes: FI9785_RS05920

3. phosphoenolpyruvate carboxykinase, EC 4.1.1.49
   ATP + Oxaloacetate → ADP + CO2 + Phosphoenolpyruvate  (cytoplasm)
   Genes: FI9785_RS00740

4. fumarate reductase, EC 1.3.99.1
   Fumarate + Ubiquinol-8 → Ubiquinone-8 + Succinate  (cytoplasm)

5. succinate dehydrogenase, EC 1.3.5.2
   FAD + Succinate ⇌ FADH2 + Fumarate  (cytoplasm)
   Genes: FI9785_RS04975 or FI9785_RS00245 or FI9785_RS03835 or FI9785_RS02495

6. Fumarase, EC 4.2.1.2
   Fumarate + H2O ⇌ L-malate  (cytoplasm)
   Genes: 633699.4.788_36.peg

Subsystem: Citric acid cycle